De Novo Triacylglycerol Biosynthesis TG(8:0/i-18:0/i-24:0) (SMP0106644, PW107685)

Organism: Rattus norvegicus
Category: Metabolic

Steps:
1. NADH + Dihydroxyacetone phosphate + Hydrogen Ion => NAD + Glycerol 3-phosphate; catalyst: Glycerol-3-phosphate dehydrogenase [NAD(+)], cytoplasmic (Gpd1l)
2. Octanoyl-CoA + Glycerol 3-phosphate => Coenzyme A + LPA(8:0/0:0); catalyst: Glycerol-3-phosphate acyltransferase 2, mitochondrial (Gpat2)
3. Transport: LPA(8:0/0:0) [Mitochondrial Outer Membrane] => LPA(8:0/0:0) [Endoplasmic Reticulum Membrane]
4. LPA(8:0/0:0) + Isooctadecanoyl-CoA => Coenzyme A + PA(8:0/i-18:0); catalyst: 1-acylglycerol-3-phosphate O-acyltransferase 1
5. Water + PA(8:0/i-18:0) => DG(8:0/i-18:0/0:0) + Phosphate; catalyst: Lipin 2
6. Isotetracosanoyl-CoA + DG(8:0/i-18:0/0:0) => Coenzyme A + TG(8:0/i-18:0/i-24:0); catalyst: Diacylglycerol O-acyltransferase (Dgat1)

Linked pathways:
Glycolysis via Dihydroxyacetone phosphate

Proteins:
Glycerol-3-phosphate dehydrogenase [NAD(+)] (Gpd1l, D3ZAP9); Glycerol-3-phosphate acyltransferase 2, mitochondrial (Gpat2, D3ZI76); 1-acylglycerol-3-phosphate O-acyltransferase 1; Lipin 2; Diacylglycerol O-acyltransferase 1 (Dgat1, Q9ERM3)

Metabolites:
Coenzyme A; DG(8:0/i-18:0/0:0); Dihydroxyacetone phosphate; Glycerol 3-phosphate; Hydrogen Ion; Isooctadecanoyl-CoA; Isotetracosanoyl-CoA; LPA(8:0/0:0); NAD; NADH; Octanoyl-CoA; PA(8:0/i-18:0); Phosphate; TG(8:0/i-18:0/i-24:0); Water

Description:
A triglyceride (TG, triacylglycerol, TAG, or triacylglyceride) is an ester derived from glycerol and three fatty acids. Triglycerides are the main constituents of body fat in humans and other animals, as well as vegetable fat. They are also present in the blood to enable the bidirectional transference of adipose fat and blood glucose from the liver, and are a major component of human skin oils (Wikipedia). De novo biosynthesis of triglycerides is also known as the phosphatidic acid pathway, and it is mainly associated with the liver and adipose tissue. All membrane-localized enzymes are coloured dark green in the image. First, dihydroxyacetone phosphate (or glycerone phosphate) from glycolysis is used by the cytosolic enzyme glycerol-3-phosphate dehydrogenase [NAD(+)] to synthesize sn-glycerol 3-phosphate. Second, the mitochondrial outer membrane enzyme glycerol-3-phosphate acyltransferase esterifies an acyl-group to the sn-1 position of sn-glycerol 3-phosphate to form 1-acyl-sn-glycerol 3-phosphate (lysophosphatidic acid or LPA). The next three steps are localized to the endoplasmic reticulum membrane. The enzyme 1-acyl-sn-glycerol-3-phosphate acyltransferase converts LPA into phosphatidic acid (1,2-diacyl-sn-glycerol 3-phosphate) by esterifying an acyl-group to the sn-2 position of the glycerol backbone. Next, magnesium-dependent phosphatidate phosphatase catalyzes the conversion of phosphatidic acid into diacylglycerol. Last, the enzyme diacylglycerol O-acyltransferase synthesizes triacylglycerol from diacylglycerol and a fatty acyl-CoA.